One subsystem of SRR9206184.asm1 (Gibbons-Lab/2021_microbiome_course_data), a genome-scale metabolic model of an organism or community that the file does not name: 3 reactions and 3 genes.
The model file names no subsystems; reactions are grouped by the subsystem or pathway that their identifiers have in BiGG, VMH, KEGG or MetaCyc, so a group may be only a fragment of its pathway.

reaction | equation | compartment | EC | gene rule | PMID
Acetolactate synthase (step 2) | 2-(alpha-Hydroxyethyl)thiamine diphosphate + Pyruvate → (S)-2-Acetolactate + Thiamine diphosphate | cytosol | - | k141_112_202 or k141_36_30 | -
Ketol-acid reductoisomerase | (S)-2-Aceto-2-hydroxybutanoate → (R)-3-Hydroxy-3-methyl-2-oxopentanoate | cytosol | - | k141_112_199 | -
Ketol-acid reductoisomerase, (R)-2,3-Dihydroxy-3-methylpentanoate forming | (R)-3-Hydroxy-3-methyl-2-oxopentanoate + H+ + NADPH → (R)-2,3-Dihydroxy-3-methylpentanoate + NADP+ | cytosol | - | k141_112_199 | -

Genes: k141_112_202, k141_36_30, k141_112_199

Subsystem: Amino acid metabolism: Valine, Leucine and Isoleucine biosynthesis